One subsystem of P. pastoris model iMT1026 v3 (27410/group-assignment-2021-group-8-malonic-acid-in-k-phaffii), a genome-scale metabolic model of Komagataella phaffii GS115: 53 reactions and 37 genes.

- H2O + episterol ester, yeast-specific => H+ + Average fatty acid + episterol in the extracellular space. episterol ester hydrolase, yeast-specific (extracellular), encoded by PAS_chr2-1_0409.
- H2O + ergosterol ester, yeast-specific => H+ + Average fatty acid + Ergosterol in the extracellular space. ergosterol ester hydrolase, yeast-specific (extracellular), encoded by PAS_chr2-1_0409.
- H2O + fecosterol ester, yeast-specific => H+ + Average fatty acid + fecosterol in the extracellular space. fecosterol ester hydrolase, yeast-specific (extracellular, encoded by PAS_chr2-1_0409.
- H2O + lanosterol ester, yeast-specific => H+ + Average fatty acid + Lanosterol in the extracellular space. lanosterol ester hydrolase, yeast-specific (extracellular), encoded by PAS_chr2-1_0409.
- H2O + zymosterol ester, yeast-specific => H+ + Average fatty acid + zymosterol in the extracellular space. zymosterol ester hydrolase, yeast-specific (extracellular), encoded by PAS_chr2-1_0409.
- H+ + CoA + Hydroxymethylglutaryl-CoA <=> H2O + Acetyl-CoA + Acetoacetyl-CoA in the mitochondria. Hydroxymethylglutaryl CoA synthase, mitochondrial (EC 4.1.3.5), encoded by PAS_chr2-1_0191.
- CTP + (R)-Mevalonate => H+ + CDP + (R)-5-Phosphomevalonate in the cytosol. mevalonate kinase (ctp) (EC 2.7.1.36), encoded by PAS_chr1-3_0187.
- ATP + (R)-5-Phosphomevalonate => ADP + (R)-5-Diphosphomevalonate in the cytosol. phosphomevalonate kinase (EC 2.7.4.2), encoded by PAS_chr2-2_0318.
- ATP + (R)-5-Diphosphomevalonate => Phosphate + CO2 + ADP + Isopentenyl diphosphate in the cytosol. diphosphomevalonate decarboxylase (EC 4.1.1.33), encoded by PAS_chr1-4_0003.
- 13 Isopentenyl diphosphate + Farnesyl diphosphate => 13 Diphosphate + Dehydrodolichol diphosphate in the cytosol. Farnesyl diphosphate:Isopentenyl diphosphate farnesyl cistransferase (EC 2.5.1.31, 2.5.1.-), encoded by PAS_chr4_0818 or PAS_chr1-1_0424.
- H2O + Dehydrodolichol diphosphate => Diphosphate + Dehydrodolichol in the cytosol. Dehydrodolichol-PP phosphatase, encoded by PAS_chr3_0198 or PAS_chr1-1_0498.
- H+ + NADPH + Dehydrodolichol <=> NADP + Dolichol in the cytosol. Dehydrodolichol saturase, encoded by PAS_chr1-4_0673.
- 2 Isopentenyl diphosphate + Geranylgeranyl diphosphate => 2 Diphosphate + all-trans-Hexaprenyl diphosphate in the cytosol. Coq1 (EC 2.5.1.82), encoded by PAS_chr3_0291 or PAS_chr4_0819.
- Isopentenyl diphosphate + Dimethylallyl diphosphate => Diphosphate + Geranyl diphosphate in the cytosol. dimethylallyltranstransferase (EC 2.5.1.1), encoded by PAS_chr1-4_0314 or PAS_chr3_1007.
- Isopentenyl diphosphate + Geranyl diphosphate => Diphosphate + Farnesyl diphosphate in the cytosol. geranyltranstransferase (EC 2.5.1.10), encoded by PAS_chr1-4_0314 or PAS_chr3_1007.
- Isopentenyl diphosphate + Farnesyl diphosphate => Diphosphate + Geranylgeranyl diphosphate in the cytosol. farnesyltranstransferase (EC 2.5.1.29), encoded by PAS_chr3_1007.
- H+ + NADPH + 2 Farnesyl diphosphate => 2 Diphosphate + NADP + Squalene in the cytosol. Squalene synthase (EC 2.5.1.21), encoded by PAS_chr3_0317.
- Isopentenyl diphosphate <=> Dimethylallyl diphosphate in the cytosol. isopentenyl-diphosphate D-isomerase (EC 5.3.3.2), encoded by PAS_chr1-4_0429.
- GTP + (R)-Mevalonate => H+ + GDP + (R)-5-Phosphomevalonate in the cytosol. mevalonate kinase (gtp) (EC 2.7.1.36), encoded by PAS_chr1-3_0187.
- UTP + (R)-Mevalonate => H+ + UDP + (R)-5-Phosphomevalonate in the cytosol. mevalonate kinase (utp) (EC 2.7.1.36), encoded by PAS_chr1-3_0187.
- H+ + NADPH + Ergosta-5,7,22,24,(28)-tetraen-3beta-ol => NADP + Ergosterol in the endoplasmic Reticulum. C-s24 sterol reductase, endoplamic reticular (EC 1.3.1.71), encoded by PAS_chr4_0063 or PAS_chr4_0737.
- 2 NADP + CoA + (R)-Mevalonate <=> 2 H+ + 2 NADPH + Hydroxymethylglutaryl-CoA in the cytosol. Hydroxymethylglutaryl CoA reductase (EC 1.1.1.34), encoded by PAS_chr2-2_0230.
- H+ + CoA + Hydroxymethylglutaryl-CoA <=> H2O + Acetyl-CoA + Acetoacetyl-CoA in the cytosol. Hydroxymethylglutaryl CoA synthase (EC 2.3.3.10), encoded by PAS_chr2-1_0191.
- (S)-2,3-Epoxysqualene => Lanosterol in the cytosol. lanosterol synthase (EC 5.4.99.7), encoded by PAS_chr2-1_0391.
- 2 H+ + 3 Oxygen + 3 NADH + Lanosterol => 4 H2O + 3 NAD+ + Formate + 4,4-dimethylcholesta-8,14,24-trienol in the cytosol. cytochrome P450 lanosterol 14-alpha-demethylase (NAD), encoded by PAS_chr3_0957 or PAS_chr4_0953 or PAS_chr4_0737 or PAS_chr4_0149.
- H+ + NADPH + 4,4-dimethylcholesta-8,14,24-trienol => NADP + 4,4-dimethylzymosterol in the cytosol. C-14 sterol reductase (EC 1.3.1.70), encoded by PAS_chr1-1_0411 or PAS_chr4_0063.
- 2 H+ + 3 Oxygen + 3 NADPH + 4,4-dimethylzymosterol => 4 H2O + 3 NADP + 4alpha-Methylzymosterol-4-carboxylate in the cytosol. C-4 sterol methyl oxidase (4,4-dimethylzymosterol) (EC 1.14.13.72), encoded by PAS_chr3_0053.
- NAD+ + 4alpha-Methylzymosterol-4-carboxylate => CO2 + NADH + 4-Methylzymosterol intermediate 2 in the cytosol. C-3 sterol dehydrogenase (4-methylzymosterol) (EC 1.1.1.170), encoded by PAS_chr1-4_0604.
- H+ + NADPH + 4-Methylzymosterol intermediate 2 => NADP + 4-methylzymosterol in the cytosol. C-3 sterol keto reductase (4-methylzymosterol) (EC 1.1.1.270), encoded by PAS_chr2-1_0628.
- 2 H+ + 3 Oxygen + 3 NADPH + 4-methylzymosterol => 4 H2O + 3 NADP + zymosterol intermediate 1 (4alpha-carboxy-5alpha-cholesta-8,24-dien-3beta-ol) in the cytosol. C-4 sterol methyl oxidase (4-methylzymosterol), no gene assigned.
- NAD+ + zymosterol intermediate 1 (4alpha-carboxy-5alpha-cholesta-8,24-dien-3beta-ol) => CO2 + NADH + zymosterol intermediate 2 in the cytosol. C-3 sterol dehydrogenase (zymosterol) (EC 5.3.3.1), no gene assigned.
- H+ + NADPH + zymosterol intermediate 2 => NADP + zymosterol in the cytosol. C-3 sterol keto reductase (zymosterol), no gene assigned.
- S-Adenosyl-L-methionine + zymosterol => H+ + S-Adenosyl-L-homocysteine + fecosterol in the cytosol. S-adenosyl-methionine delta-24-sterol-c-methyltransferase (EC 2.1.1.41), encoded by PAS_chr3_0371.
- fecosterol => episterol in the cytosol. C-8 sterol isomerase, encoded by PAS_chr4_0198.
- H+ + Oxygen + NADPH + episterol => 2 H2O + NADP + ergosta-5,7,24(28)-trienol in the cytosol. C-5 sterol desaturase (EC 1.3.3.-), encoded by PAS_chr1-4_0367.
- H+ + Oxygen + NADH + ergosta-5,7,24(28)-trienol => 2 H2O + NAD+ + Ergosta-5,7,22,24,(28)-tetraen-3beta-ol in the cytosol. C-22 sterol desaturase (NAD), encoded by PAS_chr4_0953 or PAS_chr3_0507 or PAS_chr4_0737 or PAS_chr4_0149.
- H+ + Oxygen + NADPH + ergosta-5,7,24(28)-trienol => 2 H2O + NADP + Ergosta-5,7,22,24,(28)-tetraen-3beta-ol in the cytosol. C-22 sterol desaturase (NADP) (EC 1.14.14.-), encoded by PAS_chr4_0806 or PAS_chr3_0507.
- Average acyl-CoA + episterol => CoA + episterol ester, yeast-specific in the cytosol. Acyl-CoA:episterol acyltransferase, yeast-specific (EC 2.3.1.26), encoded by PAS_chr3_0467.
- H2O + episterol ester, yeast-specific => H+ + Average fatty acid + episterol in the cytosol. episterol ester hydrolase, yeast-specific (EC 3.1.1.13), encoded by PAS_chr3_0252 or PAS_chr2-1_0409.
- Average acyl-CoA + fecosterol => CoA + fecosterol ester, yeast-specific in the cytosol. Acyl-CoA:fecosterol acyltransferase, yeast-specific (EC 2.3.1.26), encoded by PAS_chr3_0467.
- H2O + fecosterol ester, yeast-specific => H+ + Average fatty acid + fecosterol in the cytosol. fecosterol ester hydrolase, yeast-specific (EC 3.1.1.13), encoded by PAS_chr3_0252 or PAS_chr2-1_0409.
- Average acyl-CoA + zymosterol => CoA + zymosterol ester, yeast-specific in the cytosol. Acyl-CoA:zymosterol acyltransferase, yeast-specific (EC 2.3.1.26), encoded by PAS_chr3_0467.
- H2O + zymosterol ester, yeast-specific => H+ + Average fatty acid + zymosterol in the cytosol. zymosterol ester hydrolase, yeast-specific (EC 3.1.1.13), encoded by PAS_chr3_0252 or PAS_chr2-1_0409.
- H+ + NADPH + Lanosterol <=> NADP + 24,25-Dihydrolanosterol in the cytosol. lanosterol delta24-reductase (EC 1.3.1.72), no gene assigned.
- 2 H+ + 3 Oxygen + 3 NADPH + Lanosterol => 4 H2O + 3 NADP + Formate + 4,4-dimethylcholesta-8,14,24-trienol in the cytosol. cytochrome P450 lanosterol 14-alpha-demethylase (NADP) (EC 1.14.13.70), encoded by PAS_chr3_0957 or PAS_chr1-3_0212 or PAS_chr4_0806.
- Average acyl-CoA + Lanosterol => CoA + lanosterol ester, yeast-specific in the cytosol. Acyl-CoA:lanosterol acyltransferase, yeast-specific (EC 2.3.1.26), encoded by PAS_chr3_0467.
- H2O + lanosterol ester, yeast-specific => H+ + Average fatty acid + Lanosterol in the cytosol. lanosterol ester hydrolase, yeast-specific (EC 3.1.1.13), encoded by PAS_chr3_0252 or PAS_chr2-1_0409.
- ATP + (R)-Mevalonate => H+ + ADP + (R)-5-Phosphomevalonate in the cytosol. mevalonate kinase (atp) (EC 2.7.1.36), encoded by PAS_chr1-3_0187.
- H+ + Oxygen + Squalene + NADH => H2O + (S)-2,3-Epoxysqualene + NAD+ in the endoplasmic Reticulum. Squalene epoxidase, endoplasmic reticular (NAD) (EC 1.14.99.7), encoded by PAS_chr3_0124 or PAS_chr4_0953 or PAS_chr4_0737 or PAS_chr4_0149.
- H+ + Oxygen + Squalene + NADPH => H2O + (S)-2,3-Epoxysqualene + NADP in the endoplasmic Reticulum. Squalene epoxidase, endoplasmic reticular (NADP) (EC 1.14.99.7), encoded by PAS_chr4_0806 or PAS_chr3_0124.
- Average acyl-CoA + Ergosterol => CoA + ergosterol ester, yeast-specific in the cytosol. Acyl-CoA:ergosterol acyltransferase, yeast-specific (EC 2.3.1.26), encoded by PAS_chr3_0467.
- H2O + ergosterol ester, yeast-specific => H+ + Average fatty acid + Ergosterol in the cytosol. ergosterol ester hydrolase, yeast-specific (EC 3.1.1.13), encoded by PAS_chr3_0252 or PAS_chr2-1_0409.
- UDP-glucose + Ergosterol => H+ + UDP + ergosterol 3-beta-D-glucoside in the cytosol. UDP-glucose:ergosterol glucosyltransferase (EC 2.4.1.173), encoded by PAS_chr4_0167.

Subsystem: Sterol Metabolism